One subsystem of Path2Models BMID000000141520, a genome-scale metabolic model of Moraxella catarrhalis (strain RH4): 1 reaction and 4 genes.
The model assigns no subsystems; reactions are grouped by the KEGG pathway of their KEGG reaction, so a group may be only a fragment of its pathway. Arrows are two-way because the pipeline did not curate directions.

- H(+) + malonyl-CoA(5-) + ADP + phosphate <-> acetyl-CoA(4-) + ATP + bicarbonate in the intracellular. Acetyl-CoA:carbon-dioxide ligase (ADP-forming) (EC 6.4.1.2), encoded by MCR_0840 or MCR_0841 or MCR_1424 or MCR_1612.

Subsystem: Aflatoxin biosynthesis